BC09_Re_95 (blhansen/GEM_method_review): Membrane Lipid Metabolism
Organism: an organism or community that the file does not name
3 reactions and 3 genes.
The model file names no subsystems; reactions are grouped by the subsystem or pathway that their identifiers have in BiGG, VMH, KEGG or MetaCyc, so a group may be only a fragment of its pathway.

- acetyl-CoA(4-) + ATP(4-) + hydrogencarbonate => ADP(3-) + proton + malonyl-CoA(5-) + hydrogenphosphate in the cytoplasm. acetyl-CoA carboxylase (EC 6.4.1.2), encoded by HGNC:84 or HGNC:84 or (HGNC:84 and HGNC:85) or (HGNC:84 and HGNC:85) or HGNC:84 or (HGNC:85 and HGNC:84) or (HGNC:84 and HGNC:85) or HGNC:84 or (HGNC:84 and HGNC:85) or HGNC:84.
- acyl-carrier protein + proton + malonyl-CoA(5-) <=> coenzyme A(4-) + carboxyacetyl-[acyl-carrier protein] in the cytoplasm. Malonyl-CoA-ACP transacylase (EC 2.3.1.-, 2.3.1.0, 2.3.1.39), encoded by HGNC:3594.
- acyl-carrier protein + acetyl-CoA(4-) <=> acetyl-[acyl-carrier protein] + coenzyme A(4-) in the cytoplasm. Acetyl-CoA ACP transacylase (EC 2.3.1.-, 2.3.1.179, 2.3.1.180), encoded by HGNC:3594.

Genes: HGNC:84, HGNC:85, HGNC:3594